1123523.3 (emmamglass/PATHGENN): Thiamine metabolism
Organism: Staphylococcus aureus subsp. aureus 11819-97
9 reactions and 12 genes.
The model file names no subsystems; reactions are grouped by the subsystem or pathway that their identifiers have in BiGG, VMH, KEGG or MetaCyc, so a group may be only a fragment of its pathway.
The model names genes by KEGG entries, such as suz:MS7_2110. These are probably homologs, not this organism's own genes.

- Toxopyrimidine + 4-Methyl-5--2-hydroxyethyl-thiazole → Thiamin + H2O in the cytosol. Thiamin Hydrolase (EC 3.5.99.2), encoded by suz:MS7_2110.
- ATP + Thiamin ⇌ AMP + TPP + H+ in the cytosol. Thiamine Pyrophosphokinase (EC 2.7.6.2), encoded by sam:MW1106.
- H2O + TPP ⇌ Phosphate + H+ + Thiamine phosphate in the cytosol. Thiamin Diphosphate Phosphohydrolase (EC 3.6.1.15), encoded by sau:SA1064 or psuu:Psuf_007680 or mle:ML0791.
- 4-Methyl-5--2-phosphoethyl-thiazole + 4-Amino-2-methyl-5-diphosphomethylpyrimidine + H+ ⇌ Thiamine phosphate + PPi in the cytosol. Tmp-Ppase (EC 2.5.1.3), encoded by suz:MS7_2107.
- H2O + Thiamine phosphate → Phosphate + H+ + Thiamin in the cytosol. Rxnqt-4191.D (EC 3.1.3.-, 3.1.3.100, 3.1.3.2), encoded by sau:SA1064 or psuu:Psuf_007680 or llm:llmg_1854 or mle:ML0791 or suz:MS7_2632.
- ADP + Thiamine phosphate → ATP + Thiamin in the cytosol. ATP:thiamine phosphotransferase (EC 2.7.1.89), encoded by ooi:A6A10_01560.
- ATP + Toxopyrimidine ⇌ ADP + H+ + 4-Amino-5-phosphomethyl-2-methylpyrimidine in the cytosol. Hydroxymethylpyrimidine Kinase (Phosphorylating) (EC 2.7.1.49), encoded by vhr:AL538_20305 or suz:MS7_2109.
- 4-Amino-5-phosphomethyl-2-methylpyrimidine + ATP ⇌ ADP + 4-Amino-2-methyl-5-diphosphomethylpyrimidine in the cytosol. Hydroxymethylpyrimidine Phosphokinase (EC 2.7.4.7), encoded by vhr:AL538_20305 or suz:MS7_2109.
- ATP + 4-Methyl-5--2-hydroxyethyl-thiazole ⇌ ADP + H+ + 4-Methyl-5--2-phosphoethyl-thiazole in the cytosol. Hydroxyethylthiazole Kinase (EC 2.7.1.50), encoded by suz:MS7_2108.

Genes: suz:MS7_2107, suz:MS7_2110, sau:SA1064, psuu:Psuf_007680, llm:llmg_1854, mle:ML0791, suz:MS7_2632, vhr:AL538_20305, suz:MS7_2109, sam:MW1106, suz:MS7_2108, ooi:A6A10_01560